Pathway: Starch and sucrose metabolism - Bacillus sp. S3
KEGG pathway baca00500
Organism: Bacillus sp. S3 (Prokaryotes > Bacteria > Bacilli > Bacillus)
Genes are placed on KEGG's reference pathway by orthology. The organism may not use every step.
Class: Metabolism > Carbohydrate metabolism

[Glycogen biosynthesis, glucose-1P => glycogen/starch (module M00854, complete in this genome)]
(1) D-Glucose 1-phosphate => UDP-glucose. UTP + D-Glucose 1-phosphate <=> Diphosphate + UDP-glucose (R00289, EC 2.7.7.9). Catalysed by UTP--glucose-1-phosphate uridylyltransferase: galU (FAY30_11250), galU (FAY30_20770), galU (FAY30_21115), galU (FAY30_24385).
(2) UDP-glucose => Amylose. Reaction R00292. No gene is listed for this step.
(3) From the substrate of step 1: D-Glucose 1-phosphate => ADP-glucose. ATP + D-Glucose 1-phosphate <=> Diphosphate + ADP-glucose (R00948, EC 2.7.7.27). Catalysed by glucose-1-phosphate adenylyltransferase: FAY30_14225, FAY30_18985, FAY30_18990.
(4) ADP-glucose => Amylose. ADP-glucose + Amylose <=> ADP + Amylose (R02421, EC 2.4.1.21). Catalysed by starch synthase: glgA (FAY30_18980).
(5) Amylose <=> Starch (R02110, EC 2.4.1.18). Catalysed by 1,4-alpha-glucan branching enzyme: glgB (FAY30_18995).

[Glycogen degradation, glycogen => glucose-6P (module M00855, partly present)]
(1) Starch => D-Glucose 1-phosphate. Starch + Orthophosphate <=> Amylose + D-Glucose 1-phosphate (R02111, EC 2.4.1.1). Catalysed by glycogen phosphorylase: FAY30_18975; pullulanase: pulA (FAY30_18650).
(2) D-Glucose 1-phosphate <=> D-Glucose 6-phosphate (R08639, EC 5.4.2.2). Catalysed by phosphoglucomutase: FAY30_06845.

[Further reactions]
D-Glucose => D-Glucose 6-phosphate. ATP + D-Glucose <=> ADP + D-Glucose 6-phosphate (R00299, EC 2.7.1.2). Catalysed by glucokinase: FAY30_03640, FAY30_16975, FAY30_22230.
D-Glucose 6-phosphate <=> D-Fructose 6-phosphate (R00771, EC 5.3.1.9). Catalysed by glucose-6-phosphate isomerase: FAY30_19615.
alpha,alpha'-Trehalose 6-phosphate => D-Glucose + D-Glucose 6-phosphate. H2O + alpha,alpha'-Trehalose 6-phosphate <=> D-Glucose + D-Glucose 6-phosphate (R00837, EC 3.2.1.122, 3.2.1.93). Catalysed by trehalose-6-phosphate hydrolase: treC (FAY30_12735); maltose-6'-phosphate glucosidase: FAY30_23865.
alpha,alpha-Trehalose => alpha,alpha'-Trehalose 6-phosphate. alpha,alpha-Trehalose + Protein N(pi)-phospho-L-histidine <=> alpha,alpha'-Trehalose 6-phosphate + Protein histidine (R02780, EC 2.7.1.201). Catalysed by sugar PTS system EIIA component: FAY30_02830, FAY30_23875, FAY30_26720; trehalose PTS system EIIBC or EIIBCA component: treB (FAY30_12740).
Cellobiose => D-Glucose. Cellobiose + H2O <=> 2 D-Glucose (R00306, EC 3.2.1.21). Catalysed by beta-glucosidase: FAY30_01810.
Cellobiose => 6-Phospho-beta-D-glucosyl-(1,4)-D-glucose. Protein N(pi)-phospho-L-histidine + Cellobiose <=> Protein histidine + 6-Phospho-beta-D-glucosyl-(1,4)-D-glucose (R11172, EC 2.7.1.205). Catalysed by cellobiose PTS system EIIA component: FAY30_21680, FAY30_23825; cellobiose PTS system EIIB component: FAY30_21675, FAY30_23835; cellobiose PTS system EIIC component: FAY30_21670, celB (FAY30_23830).
6-Phospho-beta-D-glucosyl-(1,4)-D-glucose => D-Glucose 6-phosphate + D-Glucose. 6-Phospho-beta-D-glucosyl-(1,4)-D-glucose + H2O <=> D-Glucose + D-Glucose 6-phosphate (R00839, EC 3.2.1.86). Catalysed by 6-phospho-beta-glucosidase: FAY30_23820; 6-phospho-beta-glucosidase: FAY30_22425, FAY30_23810.
Cellodextrin => Cellobiose + D-Glucose. Cellodextrin + (n-2) H2O <=> (n-2) D-Glucose + Cellobiose (R02887, EC 3.2.1.21). Catalysed by beta-glucosidase: FAY30_01810.
Starch <=> Dextrin + Maltose (R02112, EC 3.2.1.1). Catalysed by alpha-amylase: FAY30_01780.
Maltose => D-Glucose. Maltose + H2O <=> 2 D-Glucose (R00028, EC 3.2.1.20). Catalysed by alpha-glucosidase: FAY30_05380.
Maltose => Maltose 6'-phosphate. Protein N(pi)-phospho-L-histidine + Maltose <=> Protein histidine + Maltose 6'-phosphate (R04111, EC 2.7.1.208). Catalysed by alpha-glucoside PTS system EIICB component: FAY30_23860; sugar PTS system EIIA component: FAY30_02830, FAY30_23875, FAY30_26720; maltose/glucose PTS system EIICB component: FAY30_21815.
Maltose 6'-phosphate => D-Glucose + D-Glucose 6-phosphate. H2O + Maltose 6'-phosphate <=> D-Glucose + D-Glucose 6-phosphate (R00838, EC 3.2.1.122). Catalysed by maltose-6'-phosphate glucosidase: FAY30_23865.
Maltodextrin => Maltose. Maltodextrin + H2O <=> Maltose (R11262, EC 3.2.1.1). Catalysed by alpha-amylase: FAY30_01780.
Sucrose => D-Glucose + D-Fructose. Sucrose + H2O <=> D-Fructose + D-Glucose (R00801, EC 3.2.1.20, 3.2.1.26). Catalysed by alpha-glucosidase: FAY30_05380; beta-fructofuranosidase: FAY30_05305.
D-Fructose => D-Fructose 6-phosphate. ATP + D-Fructose <=> ADP + D-Fructose 6-phosphate (R00760, EC 2.7.1.4). Catalysed by fructokinase: FAY30_13615, FAY30_21645, FAY30_22415, FAY30_24125.
Sucrose => Sucrose 6-phosphate. Sucrose + Protein N(pi)-phospho-L-histidine <=> Sucrose 6-phosphate + Protein histidine (R00811, EC 2.7.1.211). Catalysed by sucrose PTS system EIIBCA or EIIBC component: FAY30_05300, FAY30_21250.
Sucrose 6-phosphate => D-Fructose + D-Glucose 6-phosphate. Sucrose 6-phosphate + H2O <=> D-Fructose + D-Glucose 6-phosphate (R03921, EC 3.2.1.26). Catalysed by beta-fructofuranosidase: FAY30_05305.
beta-D-Glucoside => D-Glucose. beta-D-Glucoside + H2O <=> D-Glucose + ROH (R03527, EC 3.2.1.21). Catalysed by beta-glucosidase: FAY30_01810.

[Modules complete in this genome]
Glycogen biosynthesis, glucose-1P => glycogen/starch (M00854)
